filtered-Reactions.tbl (DriesClose/Validation-PaRMMoSaHN): L-lysine degradation X
Organism: an organism or community that the file does not name
3 reactions and 1 gene.

reaction | equation | compartment | EC | gene rule | PMID
rxn00856_c0: putrescine:2-oxoglutarate aminotransferase | 2-Oxoglutarate + Putrescine -> L-Glutamate + 4-Aminobutanal | cytosol | 2.6.1.82 | EABAIN_04320 | -
rxn01631_c0: 5-Aminopentanoate:2-oxoglutarate aminotransferase | 2-Oxoglutarate + 5-Aminopentanoate <-> L-Glutamate + 5-Oxopentanoate | cytosol | 2.6.1.48 | EABAIN_04320 | -
rxn05118_c0: rxn05118 | 4-Aminobutanal <-> H2O + 1-Pyrroline | cytosol | 2.6.1.82 | EABAIN_04320 | -